Tetrahydrobiopterin metabolism in Acinetobacter baumannii AB 2008 23 07 01 7
Subsystem of AGORA2 Acinetobacter baumannii AB 2008 23 07 01 7, a genome-scale metabolic model of Acinetobacter baumannii AB 2008 23 07 01 7, version 2.01. It holds 3 reactions and 3 genes.

- 6,7-dihydrobiopterin + H+ + NADH -> NAD+ + 5,6,7,8-tetrahydrobiopterin in the cytosol. 6, 7-Dihydropteridine Reductase (EC 1.5.1.34), encoded by Acinetobacter_baumannii_AB_2008_23_07_01_7__.RAST.CDS.3678 or Acinetobacter_baumannii_AB_2008_23_07_01_7__.RAST.CDS.1540.
- GTP + H2O -> 7,8-dihydroneopterin 3-triphosphate(4-) + Formate + H+ in the cytosol. GTP Cyclohydrolase I (EC 3.5.4.16), encoded by 1221262.3.3553_1.peg.
- 6,7-dihydrobiopterin + H+ + NADPH -> NADP+ + 5,6,7,8-tetrahydrobiopterin in the cytosol. NADPH:6, 7-Dihydropteridine Oxidoreductase Ec:1.5.1.34, encoded by Acinetobacter_baumannii_AB_2008_23_07_01_7__.RAST.CDS.1540 or Acinetobacter_baumannii_AB_2008_23_07_01_7__.RAST.CDS.3678.

Genes: Acinetobacter_baumannii_AB_2008_23_07_01_7__.RAST.CDS.3678, Acinetobacter_baumannii_AB_2008_23_07_01_7__.RAST.CDS.1540, 1221262.3.3553_1.peg